Organism: Homo sapiens
Category: Metabolic

## Steps
1. NADH + Dihydroxyacetone phosphate + Hydrogen Ion => NAD + Glycerol 3-phosphate; catalysed by Glycerol-3-phosphate dehydrogenase [NAD(+)], cytoplasmic (GPD1)
2. Nervonoyl-CoA + Glycerol 3-phosphate => Coenzyme A + LPA(24:1(15Z)/0:0); catalysed by Glycerol-3-phosphate acyltransferase 1, mitochondrial (GPAM)
3. LPA(24:1(15Z)/0:0) + Erucoyl-CoA => Coenzyme A + PA(24:1(15Z)/22:1(13Z)); catalysed by 1-acyl-sn-glycerol-3-phosphate acyltransferase alpha (AGPAT1)
4. Water + PA(24:1(15Z)/22:1(13Z)) => DG(24:1(15Z)/22:1(13Z)/0:0) + Phosphate; catalysed by Phosphatidate phosphatase LPIN1 (LPIN1)
5. DG(24:1(15Z)/22:1(13Z)/0:0) + alpha-Linolenoyl-CoA => Coenzyme A + TG(24:1(15Z)/22:1(13Z)/18:3(9Z,12Z,15Z)); catalysed by Diacylglycerol O-acyltransferase 1 (DGAT1)

## Linked pathways
Glycolysis via Dihydroxyacetone phosphate

## Proteins
Glycerol-3-phosphate acyltransferase 1, mitochondrial (GPAM, Q9HCL2); Glycerol-3-phosphate dehydrogenase [NAD(+)], cytoplasmic (GPD1, P21695); 1-acyl-sn-glycerol-3-phosphate acyltransferase alpha (AGPAT1, Q99943); Diacylglycerol O-acyltransferase 1 (DGAT1, O75907); Phosphatidate phosphatase LPIN1 (LPIN1, Q14693)

## Metabolites
Coenzyme A; DG(24:1(15Z)/22:1(13Z)/0:0); Dihydroxyacetone phosphate; Erucoyl-CoA; Glycerol 3-phosphate; Hydrogen Ion; LPA(24:1(15Z)/0:0); NAD; NADH; Nervonoyl-CoA; PA(24:1(15Z)/22:1(13Z)); Phosphate; TG(24:1(15Z)/22:1(13Z)/18:3(9Z,12Z,15Z)); Water; alpha-Linolenoyl-CoA

## Description
A triglyceride (TG, triacylglycerol, TAG, or triacylglyceride) is an ester derived from glycerol and three fatty acids. Triglycerides are the main constituents of body fat in humans and other animals, as well as vegetable fat. They are also present in the blood to enable the bidirectional transference of adipose fat and blood glucose from the liver, and are a major component of human skin oils. (Wikipedia) De novo biosynthesis of triglycerides is also known as the phosphatidic acid pathway, and it is mainly associated with the liver and adipose tissue. All membrane-localized enzymes are coloured dark green in the image. First, dihydroxyacetone phosphate (or glycerone phosphate) from glycolysis is used by the cytosolic enzyme glycerol-3-phosphate dehydrogenase [NAD(+)] to synthesize sn-glycerol 3-phosphate. Second, the mitochondrial outer membrane enzyme glycerol-3-phosphate acyltransferase esterifies an acyl-group to the sn-1 position of sn-glycerol 3-phosphate to form 1-acyl-sn-glycerol 3-phosphate (lysophosphatidic acid or LPA). The next three steps are localized to the endoplasmic reticulum membrane. The enzyme 1-acyl-sn-glycerol-3-phosphate acyltransferase converts LPA into phosphatidic acid (1,2-diacyl-sn-glycerol 3-phosphate) by esterifying an acyl-group to the sn-2 position of the glycerol backbone. Next, magnesium-dependent phosphatidate phosphatase catalyzes the conversion of phosphatidic acid into diacylglycerol. Last, the enzyme diacylglycerol O-acyltransferase synthesizes triacylglycerol from diacylglycerol and a fatty acyl-CoA.

## References
PMID 18238778, PMID 21873652, PMID 16214399, PMID 8944226, PMID 24549054, PMID 7772607, PMID 14702039, PMID 17974005

Pathway: De Novo Triacylglycerol Biosynthesis TG(24:1(15Z)/22:1(13Z)/18:3(9Z,12Z,15Z)) (SMP0023953, PW024828)